NP_bin_38_pep (JianfengLiu1/Biohydrogen_GEMs_iMeta): ATP-driven transport
Organism: an organism or community that the file does not name
10 reactions and 2 genes.
The model file names no subsystems; reactions are grouped by the subsystem or pathway that their identifiers have in BiGG, VMH, KEGG or MetaCyc, so a group may be only a fragment of its pathway.

- L-Arginine [extracellular space] + ATP [cytosol] + H2O [cytosol] -> ADP [cytosol] + L-Arginine [cytosol] + H+ [cytosol] + Phosphate [cytosol]. L-arginine transport via ABC system (EC 3.6.3.21), encoded by NP_bin_38_GM000027.
- L-Asparagine [extracellular space] + ATP [cytosol] + H2O [cytosol] -> ADP [cytosol] + L-Asparagine [cytosol] + H+ [cytosol] + Phosphate [cytosol]. L-asparagine transport via ABC system, encoded by NP_bin_38_GM000027.
- ATP [cytosol] + Glycine [extracellular space] + H2O [cytosol] -> ADP [cytosol] + Glycine [cytosol] + H+ [cytosol] + Phosphate [cytosol]. Glycine transport via ABC system, encoded by NP_bin_38_GM000027.
- ATP [cytosol] + H2O [cytosol] + L-Lysine [extracellular space] -> ADP [cytosol] + H+ [cytosol] + L-Lysine [cytosol] + Phosphate [cytosol]. L-lysine transport via ABC system (EC 3.6.3.21), encoded by NP_bin_38_GM000027.
- ATP [cytosol] + H2O [cytosol] + Sodium [extracellular space] -> ADP [cytosol] + H+ [cytosol] + Sodium [cytosol] + Phosphate [cytosol]. NAabc, encoded by NP_bin_38_GM000551.
- ATP [cytosol] + H2O [cytosol] + L-Phenylalanine [extracellular space] -> ADP [cytosol] + H+ [cytosol] + L-Phenylalanine [cytosol] + Phosphate [cytosol]. PHEabc, encoded by NP_bin_38_GM000027.
- ATP [cytosol] + H2O [cytosol] + L-Serine [extracellular space] -> ADP [cytosol] + H+ [cytosol] + Phosphate [cytosol] + L-Serine [cytosol]. L-serine transport via ABC system, encoded by NP_bin_38_GM000027.
- ATP [cytosol] + H2O [cytosol] + L-Threonine [extracellular space] -> ADP [cytosol] + H+ [cytosol] + Phosphate [cytosol] + L-Threonine [cytosol]. L-threonine transport via ABC system, encoded by NP_bin_38_GM000027.
- ATP [cytosol] + H2O [cytosol] + L-Tryptophan [extracellular space] -> ADP [cytosol] + H+ [cytosol] + Phosphate [cytosol] + L-Tryptophan [cytosol]. TRPabc, encoded by NP_bin_38_GM000027.
- ATP [cytosol] + H2O [cytosol] + L-Tyrosine [extracellular space] -> ADP [cytosol] + H+ [cytosol] + Phosphate [cytosol] + L-Tyrosine [cytosol]. TYRabc, encoded by NP_bin_38_GM000027.